blankName (saracardoso/Metabolic_Models): Porphyrin metabolism
Organism: Homo sapiens
18 reactions and 18 genes.

- 2-amino-3-oxoadipate + H+ -> 5-aminolevulinate + CO2 in the mitochondria. MAR04657 (EC 2.3.1.37), encoded by ALAS1 or ALAS2 or CPNE7. PMID 7592562. Closed in the default model.
- 2 5-aminolevulinate -> H+ + 2 H2O + porphobilinogen in the cytosol. MAR04744 (EC 4.2.1.24), encoded by ALAD. PMID 15144063, 2394940. Closed in the default model.
- H2O + 4 porphobilinogen -> 4 H+ + hydroxymethylbilane + 4 NH3 in the cytosol. MAR04746 (EC 2.5.1.61), encoded by HMBS. PMID 1418238.
- hydroxymethylbilane -> H2O + uroporphyrinogen III in the cytosol. MAR04748 (EC 4.2.1.75), encoded by UROS. PMID 3138984, 6466301, 7092213.
- 4 H+ + uroporphyrinogen III -> 4 CO2 + coproporphyrinogen III in the cytosol. MAR04750 (EC 4.1.1.37), encoded by UROD. Closed in the default model.
- coproporphyrinogen III + 2 H+ + O2 -> 2 CO2 + 2 H2O + protoporphyrinogen IX in the cytosol. MAR04752 (EC 1.3.3.3), encoded by CPOX. PMID 11248690, 16176984, 16239244.
- 3 O2 + protoporphyrinogen IX -> 3 H2O2 + protoporphyrin in the cytosol. MAR04757 (EC 1.3.3.4), encoded by PPOX.
- coproporphyrin III + 6 H+ <-> coproporphyrinogen III in the cytosol. MAR04770, no gene assigned. PMID 11281297.
- 6 H+ + uroporphyrin I <-> uroporphyrinogen III in the cytosol. MAR04769, no gene assigned. PMID 11281297.
- H2O + uroporphyrinogen I <-> hydroxymethylbilane in the cytosol. MAR04771, no gene assigned.
- 3 O2 + protoporphyrinogen IX -> 3 H2O2 + protoporphyrin in the mitochondria. MAR04755 (EC 1.3.3.4), encoded by PPOX. PMID 14535846, 16621625, 9578577. Closed in the default model.
- Fe2+ [mitochondria] + protoporphyrin [mitochondria] -> 2 H+ [cytosol] + heme [mitochondria]. MAR04758 (EC 4.99.1.1), encoded by FECH. PMID 11175906, 11215517, 11853551, 11947230, 1624416, 182145, 2310748, 3196293, 3702737, 406931, 6425295, 7309736, 8818224, 9712849, 9808757. Closed in the default model.
- biliverdin + H+ + NADH -> bilirubin + NAD+ in the cytosol. MAR04764 (EC 1.3.1.24), encoded by BLVRB or BLVRA.
- 4 H+ + uroporphyrinogen I -> 4 CO2 + coproporphyrinogen I in the cytosol. MAR04772 (EC 4.1.1.37), encoded by UROD. PMID 17360334.
- coproporphyrin I + 6 H+ <-> coproporphyrinogen I in the cytosol. MAR04773, no gene assigned. PMID 11281297.
- biliverdin + H+ + NADPH -> bilirubin + NADP+ in the cytosol. MAR08634 (EC 1.5.1.30, 1.3.1.24), encoded by BLVRB or BLVRA.
- 4 Fe2+ + 4 H+ + O2 -> 4 Fe3+ + 2 H2O in the extracellular. MAR03991 (EC 1.16.3.1), encoded by CP or HPS3 or FXN or FTH1 or FTMT. PMID 16405854, 2154449, 9162052, 9722559.
- ascorbate + 2 Fe3+ -> dehydroascorbic acid + 2 Fe2+ + 2 H+ in the extracellular. MAR06395 (EC 1.-.-.-), encoded by CYBRD1. Closed in the default model.